Path2Models BMID000000141722: Phenylpropanoid biosynthesis
Organism: Anaerococcus prevotii (strain ATCC 9321 / DSM 20548 / JCM 6508 / PC1)
2 reactions and 1 gene.
The model assigns no subsystems; reactions are grouped by the KEGG pathway of their KEGG reaction, so a group may be only a fragment of its pathway. Arrows are two-way because the pipeline did not curate directions.

- H2O + cis-beta-D-glucosyl-2-hydroxycinnamate <=> cis-2-coumarate + D-glucopyranose in the intracellular. beta-D-Glucosyl-2-coumarinate glucohydrolase (EC 3.2.1.21), encoded by Apre_1591.
- H2O + coumarin <=> H(+) + cis-2-coumarate in the intracellular. R04999, no gene assigned.